AGORA 1.03 Streptococcus mitis NCTC 12261: Tyrosine metabolism
Organism: Streptococcus mitis NCTC 12261
6 reactions and 10 genes.

- 3,4-Dihydroxymandelaldehyde + proton + Nicotinamide adenine dinucleotide - reduced <-> 3,4-Dihydroxyphenylethyleneglycol + Nicotinamide adenine dinucleotide in the cytosol. 3, 4-Dihydroxyphenylethyleneglycol:NAD+ Oxidoreductase (EC 1.1.1.1), encoded by g.510.peg.2118 or g.510.peg.617 or g.510.peg.786.
- L-dopa + proton -> carbon dioxide + dopaminium(1+) in the cytosol. 3-Hydroxy-L-Tyrosine Carboxy-Lyase (EC 4.1.1.28), encoded by g.510.peg.96.
- Nicotinamide adenine dinucleotide + Prephenate -> 3-(4-hydroxyphenyl)pyruvate + carbon dioxide + Nicotinamide adenine dinucleotide - reduced in the cytosol. prephenate dehydrogenase (EC 1.3.1.12), encoded by 246201.1.peg.707 or 246201.1.peg.716.
- 2-Oxoglutarate + L-tyrosine <-> 3-(4-hydroxyphenyl)pyruvate + L-glutamate(1-) in the cytosol. Tyrosine Transaminase (EC 2.6.1.1, 2.6.1.5, 2.6.1.57), encoded by g.510.peg.1990 or g.510.peg.194.
- Nicotinamide adenine dinucleotide phosphate + Prephenate -> 3-(4-hydroxyphenyl)pyruvate + carbon dioxide + Nicotinamide adenine dinucleotide phosphate - reduced in the cytosol. PrephenateNADP+ oxidoreductase(decarboxylating) (EC 1.3.1.13), encoded by g.510.peg.1425 or g.510.peg.1314.
- proton + L-tyrosine -> carbon dioxide + tyraminium in the cytosol. L-Tyrosine Carboxy-Lyase (EC 4.1.1.25, 4.1.1.28), encoded by g.510.peg.96.

Genes: g.510.peg.2118, g.510.peg.617, g.510.peg.786, g.510.peg.96, 246201.1.peg.707, 246201.1.peg.716, g.510.peg.1425, g.510.peg.1314, g.510.peg.1990, g.510.peg.194